A KEGG organism pathway
Organism: Ensifer adhaerens Casida A (Prokaryotes > Bacteria > Alphaproteobacteria > Ensifer)
Derived from the reference map by orthology, which does not show that the pathway is active here.

Genes
* FA04_16845: RNA pyrophosphohydrolase [K08311; EC 3.6.1.-]
* FA04_05335: ribonuclease [K08300; EC 3.1.26.12]
* FA04_06025: phosphopyruvate hydratase [K01689; EC 4.2.1.11]
* FA04_18760: polyribonucleotide nucleotidyltransferase [K00962; EC 2.7.7.8]
* FA04_12545: RNA helicase [K11927; EC 5.6.2.7]
* FA04_05195: ribonuclease R [K12573; EC 3.1.13.1]
* FA04_00335: DEAD/DEAH box helicase [K05592; EC 5.6.2.7]
* FA04_11810: ATP-dependent DNA helicase RecQ [K03654; EC 5.6.2.4]
* FA04_17710: transcription termination factor Rho [K03628]
* FA04_05095: MBL fold metallo-hydrolase [K12574; EC 3.1.-.-]
* FA04_18415: molecular chaperone DnaK [K04043]
* FA04_02105: chaperonin GroL [K04077; EC 5.6.1.7]
* FA04_04630: chaperonin GroL [K04077; EC 5.6.1.7]
* FA04_33830: chaperonin GroL [K04077; EC 5.6.1.7]
* FA04_06130: RNA chaperone Hfq [K03666]
* FA04_04570: RNA degradosome polyphosphate kinase [K00937; EC 2.7.4.1]
* FA04_00700: polyphosphate kinase 2 [K22468; EC 2.7.4.34]
* FA04_16130: polyphosphate kinase 2 [K22468; EC 2.7.4.34]
* FA04_23115: polyphosphate kinase 2 [K22468; EC 2.7.4.34]
* FA04_12120: poly(A) polymerase [K00970; EC 2.7.7.19]

Name of this pathway: RNA degradation - Ensifer adhaerens Casida A
KEGG pathway eah03018
Class: Genetic Information Processing > Folding, sorting and degradation

The correct processing, quality control and turnover of cellular RNA molecules are critical to many aspects in the expression of genetic information. In eukaryotes, two major pathways of mRNA decay exist and both pathways are initiated by poly(A) shortening of the mRNA. In the 5' to 3' pathway, this is followed by decapping which then permits the 5' to 3' exonucleolytic degradation of transcripts. In the 3' to 5' pathway, the exosome, a large multisubunit complex, plays a key role. The exosome exists in archaeal cells, too. In bacteria, endoribonuclease E, a key enzyme involved in RNA decay and processing, organizes a protein complex called degradosome. RNase E or R interacts with the phosphate-dependent exoribonuclease polynucleotide phosphorylase, DEAD-box helicases, and additional factors in the RNA-degrading complex.
